Pathway: Propanoate metabolism - Yersinia enterocolitica WA
KEGG pathway yew00640
Organism: Yersinia enterocolitica WA (Prokaryotes > Bacteria > Enterobacteria > Yersinia)
Projected from a reference pathway through KEGG orthologs, so not all of it need apply to this organism.
Class: Metabolism > Carbohydrate metabolism

Reactions:
Propenoyl-CoA <=> 3-Hydroxypropionyl-CoA. 3-Hydroxypropionyl-CoA <=> Propenoyl-CoA + H2O (R03045, EC 4.2.1.17). Catalysed by 3-hydroxyacyl-CoA dehydrogenase / enoyl-CoA hydratase / 3-hydroxybutyryl-CoA epimerase: fadJ (CH47_694); 3-hydroxyacyl-CoA dehydrogenase / enoyl-CoA hydratase / 3-hydroxybutyryl-CoA epimerase / enoyl-CoA isomerase: fadB (CH47_3217).
3-Oxopropanoate => Acetyl-CoA. 3-Oxopropanoate + CoA + NAD+ <=> Acetyl-CoA + CO2 + NADH + H+ (R00705, EC 1.2.1.18, 1.2.1.27). Catalysed by malonate-semialdehyde dehydrogenase (acetylating) / methylmalonate-semialdehyde dehydrogenase: mmsA (CH47_3701).
3-Oxopropanoate => Acetyl-CoA. 3-Oxopropanoate + CoA + NADP+ <=> Acetyl-CoA + CO2 + NADPH + H+ (R00706, EC 1.2.1.18). Catalysed by malonate-semialdehyde dehydrogenase (acetylating) / methylmalonate-semialdehyde dehydrogenase: mmsA.
(R)-Methylmalonyl-CoA <=> Succinyl-CoA (R00833, EC 5.4.99.2). Catalysed by methylmalonyl-CoA mutase: CH47_1330.
(Z)-But-2-ene-1,2,3-tricarboxylate <=> (2S,3R)-3-Hydroxybutane-1,2,3-tricarboxylate. (2S,3R)-3-Hydroxybutane-1,2,3-tricarboxylate <=> (Z)-But-2-ene-1,2,3-tricarboxylate + H2O (R04425, EC 4.2.1.99). Catalysed by aconitate hydratase 2 / 2-methylisocitrate dehydratase: acnB (CH47_2780); aconitate hydratase A / 2-methylisocitrate dehydratase: acnA (CH47_1402).
(2S,3R)-3-Hydroxybutane-1,2,3-tricarboxylate <=> Succinate. (2S,3R)-3-Hydroxybutane-1,2,3-tricarboxylate <=> Pyruvate + Succinate (R00409, EC 4.1.3.30). Catalysed by isocitrate/methylisocitrate lyase: aceA (CH47_3860).
Propanoyl-CoA <=> Propionyladenylate. Propionyladenylate + CoA <=> AMP + Propanoyl-CoA (R00926, EC 6.2.1.1). Catalysed by acetyl-CoA synthetase: acs (CH47_3164).
Propionyladenylate <=> Propanoate. ATP + Propanoate <=> Diphosphate + Propionyladenylate (R01354, EC 6.2.1.1). Catalysed by acetyl-CoA synthetase: acs.
Propanoyl phosphate <=> Propanoyl-CoA. Propanoyl-CoA + Orthophosphate <=> Propanoyl phosphate + CoA (R00921, EC 2.3.1.222, 2.3.1.8). Catalysed by phosphate acetyltransferase: pta (CH47_752); phosphate propanoyltransferase: CH47_2086.
Propanoyl-CoA => Succinyl-CoA. Propanoyl-CoA + Succinate <=> Succinyl-CoA + Propanoate (R11773, EC 2.8.3.27). Catalysed by propionyl-CoA:succinyl-CoA transferase: CH47_1326.
2-Oxobutanoate <=> Propanoyl-CoA. 2-Oxobutanoate + CoA <=> Propanoyl-CoA + Formate (R06987, EC 2.3.1.54). Catalysed by formate C-acetyltransferase: pflB (CH47_3135), pflB (CH47_981).
Enzyme N6-(dihydrolipoyl)lysine => Enzyme N6-(lipoyl)lysine. Enzyme N6-(dihydrolipoyl)lysine + NAD+ <=> Enzyme N6-(lipoyl)lysine + NADH + H+ (R07618, EC 1.8.1.4). Catalysed by dihydrolipoyl dehydrogenase: lpdA (CH47_2783), CH47_3366.
Propanoate <=> Propanoyl phosphate. ATP + Propanoate <=> ADP + Propanoyl phosphate (R01353, EC 2.7.2.1, 2.7.2.15). Catalysed by acetate kinase: ackA (CH47_753); propionate kinase: ackA (CH47_3136); propionate kinase: ackA (CH47_2096).
Propenoyl-CoA => Propanoyl-CoA. Propanoyl-CoA + NADP+ <=> Propenoyl-CoA + NADPH + H+ (R00919, EC 1.3.1.-). Catalysed by acrylyl-CoA reductase (NADPH): CH47_3985.
Acetyl-CoA => Malonyl-CoA. ATP + Acetyl-CoA + HCO3- <=> ADP + Orthophosphate + Malonyl-CoA (R00742, EC 6.4.1.2). Catalysed by acetyl-CoA carboxylase, biotin carboxylase subunit: accC (CH47_3980); acetyl-CoA carboxylase carboxyl transferase subunit alpha: accA (CH47_275); acetyl-CoA carboxylase carboxyl transferase subunit beta: accD (CH47_729); acetyl-CoA carboxylase biotin carboxyl carrier protein: accB (CH47_3981).
(S)-Methylmalonyl-CoA => Propanoyl-CoA. (S)-Methylmalonyl-CoA <=> Propanoyl-CoA + CO2 (R00923, EC 4.1.1.-). Catalysed by methylmalonyl-CoA decarboxylase: CH47_1328.
(S)-Methylmalonate semialdehyde => Propanoyl-CoA. (S)-Methylmalonate semialdehyde + CoA + NAD+ <=> Propanoyl-CoA + CO2 + NADH + H+ (R00935, EC 1.2.1.27). Catalysed by malonate-semialdehyde dehydrogenase (acetylating) / methylmalonate-semialdehyde dehydrogenase: mmsA.
Succinate <=> Succinyl-CoA. ATP + Succinate + CoA <=> ADP + Orthophosphate + Succinyl-CoA (R00405, EC 6.2.1.5). Catalysed by succinyl-CoA synthetase alpha subunit: sucD (CH47_2301); succinyl-CoA synthetase beta subunit: sucC (CH47_2302).
Glycerone phosphate => Methylglyoxal. Glycerone phosphate <=> Methylglyoxal + Orthophosphate (R01016, EC 4.2.3.3). Catalysed by methylglyoxal synthase: mgsA (CH47_1035).
Methylglyoxal => Hydroxyacetone. Methylglyoxal + NADPH + H+ <=> Hydroxyacetone + NADP+ (R02528, EC 1.1.1.-). Catalysed by NADP-dependent alcohol dehydrogenase: yqhD (CH47_4149).
Hydroxyacetone => Propane-1,2-diol. Propane-1,2-diol + NAD+ <=> Hydroxyacetone + NADH + H+ (R10717, EC 1.1.1.6). Catalysed by glycerol dehydrogenase: dhaD (CH47_2938).
(S)-Lactaldehyde <=> Methylglyoxal. (S)-Lactaldehyde + NAD+ <=> Methylglyoxal + NADH + H+ (R10715, EC 1.1.1.6). Catalysed by glycerol dehydrogenase: dhaD.
Propane-1,2-diol => Propanal. Propane-1,2-diol <=> Propanal + H2O (R02376, EC 4.2.1.28). Catalysed by propanediol dehydratase large subunit: pduC (CH47_2079); propanediol dehydratase medium subunit: pduD (CH47_2080); propanediol dehydratase small subunit: pduE (CH47_2081).
Propanal => Propane-1-ol. Propane-1-ol + NAD+ <=> Propanal + NADH + H+ (R02377, EC 1.1.1.202). Catalysed by 1-propanol dehydrogenase: CH47_2091.
Propanal => Propanoyl-CoA. Propanal + NAD+ + CoA <=> Propanoyl-CoA + NADH + H+ (R09097, EC 1.2.1.87). Catalysed by propionaldehyde dehydrogenase: CH47_2090.
